Cardiolipin Biosynthesis CL(i-15:0/17:0/a-21:0/23:0) (SMP0691619)

Organism: Rattus norvegicus
Category: Metabolite Pathway / Metabolic
Propagated by homology from SMP0237717

Summary:
Cardiolipin (CL) is an important component of the inner mitochondrial membrane where it constitutes about 20% of the total lipid composition. It is essential for the optimal function of numerous enzymes that are involved in mitochondrial energy metabolism (Wikipedia). Cardiolipin biosynthesis occurs mainly in the mitochondria, but there also exists an alternative synthesis route for CDP-diacylglycerol that takes place in the endoplasmic reticulum. This second route may supplement this pathway. All membrane-localized enzymes are coloured dark green in the image. First, dihydroxyacetone phosphate (or glycerone phosphate) from glycolysis is used by the cytosolic enzyme glycerol-3-phosphate dehydrogenase [NAD(+)] to synthesize sn-glycerol 3-phosphate. Second, the mitochondrial outer membrane enzyme glycerol-3-phosphate acyltransferase esterifies an acyl-group to the sn-1 position of sn-glycerol 3-phosphate to form 1-acyl-sn-glycerol 3-phosphate (lysophosphatidic acid or LPA). Third, the enzyme 1-acyl-sn-glycerol-3-phosphate acyltransferase converts LPA into phosphatidic acid (PA or 1,2-diacyl-sn-glycerol 3-phosphate) by esterifying an acyl-group to the sn-2 position of the glycerol backbone. PA is then transferred to the inner mitochondrial membrane to continue cardiolipin synthesis. Fourth, magnesium-dependent phosphatidate cytidylyltransferase catalyzes the conversion of PA into CDP-diacylglycerol. Fifth, CDP-diacylglycerol--glycerol-3-phosphate 3-phosphatidyltransferase synthesizes phosphatidylglycerophosphate (PGP). Sixth, phosphatidylglycerophosphatase and protein-tyrosine phosphatase dephosphorylates PGP to form phosphatidylglycerol (PG). Last, cardiolipin synthase catalyzes the synthesis of cardiolipin by transferring a phosphatidyl group from a second CDP-diacylglycerol to PG. It requires a divalent metal cation cofactor.

References:
PMID 15057822, PMID 22673903, PMID 15489334, PMID 15632090